One subsystem of cl2-1a_transposed_filled_constrained (YahyaFarooqi/AntiGEM), a genome-scale metabolic model of Bacillus subtilis subsp. subtilis str. 168: 10 reactions and 8 genes.
The model file names no subsystems; reactions are grouped by the subsystem or pathway that their identifiers have in BiGG, VMH, KEGG or MetaCyc, so a group may be only a fragment of its pathway.

1. Acetate reversible transport via proton symport
   Acetate [cytosol] + H+ [cytosol] → Acetate [extracellular space] + H+ [extracellular space]

2. CO2 transporter via diffusion
   CO2 [cytosol] → CO2 [extracellular space]

3. Citrate reversible transport via symport
   Citrate [extracellular space] + H+ [extracellular space] ⇌ Citrate [cytosol] + H+ [cytosol]
   Genes: cimH [BSU38770] or yraO [BSU26860]

4. Glycine reversible transport via proton symport
   Glycine [extracellular space] + H+ [extracellular space] → Glycine [cytosol] + H+ [cytosol]

5. H2O transport via diffusion
   H2O [cytosol] → H2O [extracellular space]

6. Glycolate transport via proton symport, reversible
   Glycolate [cytosol] + H+ [cytosol] → Glycolate [extracellular space] + H+ [extracellular space]
   Genes: lctP [BSU03060] or lutP [BSU34190]

7. O2 transport  diffusion
   O2 [extracellular space] → O2 [cytosol]

8. Ammonia reversible transport
   Ammonium [extracellular space] ⇌ Ammonium [cytosol]
   Genes: amtB [BSU36510]

9. Phosphate reversible transport via symport
   H+ [extracellular space] + Phosphate [extracellular space] → H+ [cytosol] + Phosphate [cytosol]
   Genes: pitB [BSU12840]

10. Succinate transport via proton symport
   H+ [cytosol] + Succinate [cytosol] → H+ [extracellular space] + Succinate [extracellular space]
   Genes: maeS [BSU07570] or dctP [BSU04470]

Genes: cimH, yraO, lctP, lutP, amtB, pitB, maeS, dctP

Subsystem: Transport, extracellular